1262911.0 (lanl/friendlyNets): Amino sugar and nucleotide sugar metabolism
Organism: Oscillibacter sp. CAG:241
10 reactions and 9 genes.
The model file names no subsystems; reactions are grouped by the subsystem or pathway that their identifiers have in BiGG, VMH, KEGG or MetaCyc, so a group may be only a fragment of its pathway.

reaction | equation | compartment | EC | gene rule | PMID
rxn02285_c0: UDP-N-acetylmuramate:NADP+ oxidoreductase | NADP + UDP-MurNAc <=> UDP-N-acetylglucosamine enolpyruvate + NADPH + H+ | cytosol | 1.1.1.158, 1.3.1.98 | CDB27514.1 | -
rxn00016_c0: chitobiose N-acetylglucosaminohydrolase | Chitobiose + H2O => 2 N-Acetyl-D-glucosamine | cytosol | 3.2.1.52 | CDB24929.1 or CDB24930.1 | -
rxn00892_c0: ATP:N-acetyl-D-glucosamine 6-phosphotransferase | ATP + N-Acetyl-D-glucosamine => ADP + H+ + N-Acetyl-D-glucosamine 6-phosphate | cytosol | 2.7.1.59 | - | -
rxn01484_c0: N-Acetyl-D-glucosamine-6-phosphate amidohydrolase | N-Acetyl-D-glucosamine 6-phosphate + H2O <=> Acetate + D-Glucosamine phosphate | cytosol | 3.5.1.25 | CDB25461.1 | -
rxn01485_c0: D-Glucosamine 1-phosphate 1,6-phosphomutase | D-Glucosamine1-phosphate <=> D-Glucosamine phosphate | cytosol | 5.4.2.10 | CDB26504.1 or CDB27582.1 | -
rxn03638_c0: Acetyl-CoA:D-glucosamine-1-phosphate N-acetyltransferase | D-Glucosamine1-phosphate + Acetyl-CoA => N-Acetyl-D-glucosamine1-phosphate + CoA + H+ | cytosol | 2.3.1.157 | CDB26177.1 and CDB26177.1 | -
rxn00293_c0: UTP:N-acetyl-alpha-D-glucosamine-1-phosphate uridylyltransferase | UTP + N-Acetyl-D-glucosamine1-phosphate => PPi + UDP-N-acetylglucosamine | cytosol | 2.7.7.23 | CDB26177.1 and CDB26177.1 | -
rxn00461_c0: Phosphoenolpyruvate:UDP-N-acetyl-D-glucosamine 1-carboxyvinyl-transferase | UDP-N-acetylglucosamine + Phosphoenolpyruvate => Phosphate + UDP-N-acetylglucosamine enolpyruvate | cytosol | 2.5.1.7 | CDB27578.1 or CDB27419.1 | -
rxn00295_c0: UDP-N-acetyl-D-glucosamine 4-epimerase | UDP-N-acetylglucosamine => UDP-N-acetyl-D-galactosamine | cytosol | 5.1.3.2, 5.1.3.7 | - | -
rxn00297_c0: UDP-N-acetyl-D-glucosamine 2-epimerase | UDP-N-acetylglucosamine => UDP-N-acetyl-D-mannosamine | cytosol | 5.1.3.14 | - | -

Genes: CDB25461.1, CDB27514.1, CDB27578.1, CDB27419.1, CDB24929.1, CDB24930.1, CDB26177.1, CDB26504.1, CDB27582.1